One subsystem of OptFlux repository model iTH366, a genome-scale metabolic model of an organism that the file does not name: 1 reaction.

1. 5 Aminolevulinate transport in via proton symport
   5 Amino 4 oxopentanoate [extraorganism] + H_H [extraorganism] → 5 Amino 4 oxopentanoate [cytosol] + H_H [cytosol]

Subsystem: Transport cofactpr